Path2Models BMID000000141578: Fatty acid biosynthesis
Organism: Anaeromyxobacter dehalogenans (strain 2CP-C)
45 reactions and 21 genes.
The model assigns no subsystems; reactions are grouped by the KEGG pathway of their KEGG reaction, so a group may be only a fragment of its pathway. Arrows are two-way because the pipeline did not curate directions.

reaction | equation | compartment | EC | gene rule | PMID
R07765 | H(+) + NADH(2-) + (2E)-Octadecenoyl-[acp] <=> Octadecanoyl-[acyl-carrier protein] + NAD(+) | intracellular | 1.3.1.93 | Adeh_3480 | -
Acyl-[acyl-carrier-protein],hydrogen-donor:oxygen oxidoreductase | Oleoyl-[acyl-carrier protein] + 2 H2O + an oxidized electron acceptor <=> Octadecanoyl-[acyl-carrier protein] + AH2 + dioxygen | intracellular | 1.14.19.2 | Adeh_1717 | -
Hexadecanoyl-[acyl-carrier protein]:malonyl-CoA C-acyltransferase(decarboxylating, oxoacyl- and enoyl-reducing) | H(+) + NADH(2-) + trans-Hexadec-2-enoyl-[acp] <=> NAD(+) + palmitoyl-[acyl-carrier protein] | intracellular | 1.3.1.9, 2.3.1.86 | Adeh_3480 | -
R07762 | CO(2) + 3-Oxostearoyl-[acp] + holo-[acyl-carrier protein] <=> carboxyacetyl-[acyl-carrier protein] + palmitoyl-[acyl-carrier protein] | intracellular | 2.3.1.179, 2.3.1.199, 2.3.1.41 | Adeh_2746 | -
Hexadecanoyl-[acyl-carrier protein:malonyl-CoA C-acyltransferase(decarboxylating, oxoacyl- and enoyl-reducing and thioester-hydrolysing) | H(+) + trans-Hexadec-2-enoyl-[acp] + NADPH <=> NADP(+) + palmitoyl-[acyl-carrier protein] | intracellular | 1.3.1.10, 2.3.1.85 | Adeh_3480 | -
R07763 | H(+) + 3-Oxostearoyl-[acp] + NADPH <=> 3-Hydroxyoctadecanoyl-[acp] + NADP(+) | intracellular | 1.1.1.100 | Adeh_2748 or Adeh_2760 or Adeh_3141 | -
R07764 | H2O + (2E)-Octadecenoyl-[acp] <=> 3-Hydroxyoctadecanoyl-[acp] | intracellular | 4.2.1.134 | Adeh_1084 | -
(3R)-3-Hydroxypalmitoyl-[acyl-carrier-protein]:NADP+ oxidoreductase | H(+) + 3-oxopalmitoyl-[acyl-carrier protein] + NADPH <=> (3R)-3-Hydroxypalmitoyl-[acyl-carrier protein] + NADP(+) | intracellular | 1.1.1.100, 2.3.1.85, 2.3.1.86 | Adeh_2748 or Adeh_2760 or Adeh_3141 | -
(3R)-3-Hydroxypalmitoyl-[acyl-carrier-protein] hydro-lyase | H2O + trans-Hexadec-2-enoyl-[acp] <=> (3R)-3-Hydroxypalmitoyl-[acyl-carrier protein] | intracellular | 2.3.1.85, 2.3.1.86, 4.2.1.59, 4.2.1.61 | Adeh_1084 | -
(3R)-3-Hydroxytetradecanoyl-[acyl-carrier-protein]:NADP+ oxidoreductase | H(+) + 3-Oxotetradecanoyl-[acp] + NADPH <=> (3R)-3-Hydroxytetradecanoyl-[acyl-carrier protein] + NADP(+) | intracellular | 1.1.1.100, 2.3.1.85, 2.3.1.86 | Adeh_2748 or Adeh_2760 or Adeh_3141 | -
(3R)-3-Hydroxypalmitoyl-[acyl-carrier-protein] hydro-lyase | H2O + trans-Tetradec-2-enoyl-[acp] <=> (3R)-3-Hydroxytetradecanoyl-[acyl-carrier protein] | intracellular | 2.3.1.85, 2.3.1.86, 4.2.1.59, 4.2.1.61 | Adeh_1084 | -
(3R)-3-Hydroxydodecanoyl-[acyl-carrier-protein]:NADP+ oxidoreductase | H(+) + 3-Oxododecanoyl-[acp] + NADPH <=> (R)-3-Hydroxydodecanoyl-[acp] + NADP(+) | intracellular | 1.1.1.100, 2.3.1.85, 2.3.1.86 | Adeh_2748 or Adeh_2760 or Adeh_3141 | -
(3R)-3-Hydroxybutanoyl-[acyl-carrier-protein] hydro-lyase | H2O + trans-Dodec-2-enoyl-[acp] <=> (R)-3-Hydroxydodecanoyl-[acp] | intracellular | 2.3.1.85, 2.3.1.86, 4.2.1.58, 4.2.1.59, 4.2.1.60, 4.2.1.61 | Adeh_1084 | -
(3R)-3-Hydroxydecanoyl-[acyl-carrier-protein]:NADP+ oxidoreductase | H(+) + 3-Oxodecanoyl-[acp] + NADPH <=> (3R)-3-Hydroxydecanoyl-[acyl-carrier protein] + NADP(+) | intracellular | 1.1.1.100, 2.3.1.85, 2.3.1.86 | Adeh_2748 or Adeh_2760 or Adeh_3141 | -
(3R)-3-Hydroxybutanoyl-[acyl-carrier-protein] hydro-lyase | H2O + trans-Dec-2-enoyl-[acp] <=> (3R)-3-Hydroxydecanoyl-[acyl-carrier protein] | intracellular | 2.3.1.85, 2.3.1.86, 4.2.1.58, 4.2.1.59, 4.2.1.60, 4.2.1.61 | Adeh_1084 | -
(3R)-3-Hydroxyoctanoyl-[acyl-carrier-protein]:NADP+ oxidoreductase | H(+) + 3-Oxooctanoyl-[acp] + NADPH <=> (3R)-3-Hydroxyoctanoyl-[acyl-carrier protein] + NADP(+) | intracellular | 1.1.1.100, 2.3.1.85, 2.3.1.86 | Adeh_2748 or Adeh_2760 or Adeh_3141 | -
(3R)-3-Hydroxybutanoyl-[acyl-carrier-protein] hydro-lyase | H2O + trans-Oct-2-enoyl-[acp] <=> (3R)-3-Hydroxyoctanoyl-[acyl-carrier protein] | intracellular | 2.3.1.85, 2.3.1.86, 4.2.1.58, 4.2.1.59, 4.2.1.61 | Adeh_1084 | -
(3R)-3-Hydroxyhexanoyl-[acyl-carrier-protein]:NADP+ oxidoreductase | H(+) + 3-Oxohexanoyl-[acp] + NADPH <=> (R)-3-Hydroxyhexanoyl-[acp] + NADP(+) | intracellular | 1.1.1.100, 2.3.1.85, 2.3.1.86 | Adeh_2748 or Adeh_2760 or Adeh_3141 | -
(3R)-3-Hydroxybutanoyl-[acyl-carrier-protein] hydro-lyase | H2O + trans-Hex-2-enoyl-[acp] <=> (R)-3-Hydroxyhexanoyl-[acp] | intracellular | 2.3.1.85, 2.3.1.86, 4.2.1.58, 4.2.1.59 | Adeh_1084 | -
(3R)-3-Hydroxybutanoyl-[acyl-carrier protein]:NADP+ oxidoreductase | H(+) + acetoacetyl-[acyl-carrier protein] + NADPH <=> NADP(+) + (3R)-3-Hydroxybutanoyl-[acyl-carrier protein] | intracellular | 1.1.1.100, 2.3.1.85, 2.3.1.86 | Adeh_2748 or Adeh_2760 or Adeh_3141 | -
(3R)-3-Hydroxybutanoyl-[acyl-carrier-protein] hydro-lyase | H2O + But-2-enoyl-[acyl-carrier protein] <=> (3R)-3-Hydroxybutanoyl-[acyl-carrier protein] | intracellular | 4.2.1.58, 4.2.1.59 | Adeh_1084 | -
Tetradecanoyl-[acyl-carrier protein]:malonyl-CoA C-acyltransferase(decarboxylating, oxoacyl- and enoyl-reducing and thioester-hydrolysing) | H(+) + trans-Tetradec-2-enoyl-[acp] + NADPH <=> NADP(+) + myristoyl-[acyl-carrier protein] | intracellular | 1.3.1.10, 2.3.1.85 | Adeh_3480 | -
Tetradecanoyl-[acyl-carrier protein]:malonyl-[acyl-carrier-protein] C-acyltransferase (decarboxylating) | CO(2) + 3-oxopalmitoyl-[acyl-carrier protein] + holo-[acyl-carrier protein] <=> carboxyacetyl-[acyl-carrier protein] + myristoyl-[acyl-carrier protein] | intracellular | 2.3.1.179, 2.3.1.180, 2.3.1.41, 2.3.1.85, 2.3.1.86 | Adeh_2746 | -
Acyl-[acyl-carrier-protein]:malonyl-[acyl-carrier-protein] C-acyltransferase (decarboxylating) | acetyl-[acyl-carrier protein] + carboxyacetyl-[acyl-carrier protein] <=> acetoacetyl-[acyl-carrier protein] + CO(2) + holo-[acyl-carrier protein] | intracellular | 2.3.1.179, 2.3.1.180, 2.3.1.41, 2.3.1.85, 2.3.1.86 | Adeh_0005 or Adeh_2750 or Adeh_2746 | -
acetyl-CoA:[acyl-carrier-protein] S-acetyltransferase | CoA + acetyl-[acyl-carrier protein] <=> acetyl-CoA(4-) + holo-[acyl-carrier protein] | intracellular | 2.3.1.179, 2.3.1.180, 2.3.1.38, 2.3.1.41, 2.3.1.85, 2.3.1.86 | Adeh_0005 or Adeh_2750 or MetaCyc_GI2Z_3050_MONOMER | -
dodecanoyl-[acyl-carrier-protein]:malonyl-[acyl-carrier-protein] C-acyltransferase (decarboxylating) | CO(2) + 3-Oxotetradecanoyl-[acp] + holo-[acyl-carrier protein] <=> carboxyacetyl-[acyl-carrier protein] + a dodecanoyl-[acp] | intracellular | 2.3.1.179, 2.3.1.180, 2.3.1.41, 2.3.1.85, 2.3.1.86 | Adeh_2746 | -
Dodecanoyl-[acyl-carrier protein]:malonyl-CoA C-acyltransferase(decarboxylating, oxoacyl- and enoyl-reducing) | H(+) + NADH(2-) + trans-Dodec-2-enoyl-[acp] <=> a dodecanoyl-[acp] + NAD(+) | intracellular | 1.3.1.9, 2.3.1.86 | Adeh_3480 | -
Dodecanoyl-[acyl-carrier protein]: malonyl-CoA C-acyltransferase(decarboxylating, oxoacyl- and enoyl-reducing and thioester-hydrolysing) | H(+) + trans-Dodec-2-enoyl-[acp] + NADPH <=> NADP(+) + a dodecanoyl-[acp] | intracellular | 1.3.1.10, 2.3.1.85 | Adeh_3480 | -
Dodecanoyl-[acyl-carrier-protein] hydrolase | H2O + a dodecanoyl-[acp] <=> H(+) + laurate + holo-[acyl-carrier protein] | intracellular | 3.1.2.14, 3.1.2.21 | - | -
Decanoyl-[acyl-carrier protein]:malonyl-[acyl-carrier-protein] C-acyltransferase (decarboxylating) | CO(2) + 3-Oxododecanoyl-[acp] + holo-[acyl-carrier protein] <=> decanoyl-[acyl-carrier protein] + carboxyacetyl-[acyl-carrier protein] | intracellular | 2.3.1.179, 2.3.1.180, 2.3.1.41, 2.3.1.85, 2.3.1.86 | Adeh_2746 | -
Decanoyl-[acyl-carrier protein]:malonyl-CoA C-acyltransferase(decarboxylating, oxoacyl- and enoyl-reducing) | H(+) + NADH(2-) + trans-Dec-2-enoyl-[acp] <=> decanoyl-[acyl-carrier protein] + NAD(+) | intracellular | 1.3.1.9, 2.3.1.86 | Adeh_3480 | -
Decanoyl-[acyl-carrier protein]:malonyl-CoA C-acyltransferase(decarboxylating, oxoacyl- and enoyl-reducing and thioester-hydrolysing) | H(+) + trans-Dec-2-enoyl-[acp] + NADPH <=> decanoyl-[acyl-carrier protein] + NADP(+) | intracellular | 1.3.1.10, 2.3.1.85 | Adeh_3480 | -
Octanoyl-[acyl-carrier protein]:malonyl-CoA C-acyltransferase(decarboxylating, oxoacyl- and enoyl-reducing and thioester-hydrolysing) | H(+) + trans-Oct-2-enoyl-[acp] + NADPH <=> NADP(+) + octanoyl-[acyl-carrier protein] | intracellular | 1.3.1.10, 2.3.1.85 | Adeh_3480 | -
Hexanoyl-[acyl-carrier protein]:oxoacyl- and enoyl-reducing and thioester-hydrolysing) | H(+) + trans-Hex-2-enoyl-[acp] + NADPH <=> Hexanoyl-[acp] + NADP(+) | intracellular | 1.3.1.10, 2.3.1.85 | Adeh_3480 | -
hexanoyl-[acyl-carrier protein]:malonyl-[acyl-carrier-protein] C-acyltransferase (decarboxylating) | CO(2) + 3-Oxooctanoyl-[acp] + holo-[acyl-carrier protein] <=> carboxyacetyl-[acyl-carrier protein] + Hexanoyl-[acp] | intracellular | 2.3.1.179, 2.3.1.180, 2.3.1.41, 2.3.1.85, 2.3.1.86 | Adeh_2746 | -
Hexanoyl-[acyl-carrier protein]:malonyl-CoA C-acyltransferase(decarboxylating, oxoacyl- and enoyl-reducing) | H(+) + NADH(2-) + trans-Hex-2-enoyl-[acp] <=> Hexanoyl-[acp] + NAD(+) | intracellular | 1.3.1.9, 2.3.1.86 | Adeh_3480 | -
Tetradecanoyl-[acyl-carrier protein]:malonyl-CoA C-acyltransferase(decarboxylating, oxoacyl- and enoyl-reducing) | H(+) + NADH(2-) + trans-Tetradec-2-enoyl-[acp] <=> myristoyl-[acyl-carrier protein] + NAD(+) | intracellular | 1.3.1.9, 2.3.1.86 | Adeh_3480 | -
Octanoyl-[acyl-carrier protein]:malonyl-CoA C-acyltransferase(decarboxylating, oxoacyl- and enoyl-reducing) | H(+) + NADH(2-) + trans-Oct-2-enoyl-[acp] <=> NAD(+) + octanoyl-[acyl-carrier protein] | intracellular | 1.3.1.9, 2.3.1.86 | Adeh_3480 | -
Butyryl-[acyl-carrier protein]:malonyl-CoA C-acyltransferase(decarboxylating, oxoacyl- and enoyl-reducing) | H(+) + NADH(2-) + But-2-enoyl-[acyl-carrier protein] <=> Butyryl-[acp] + NAD(+) | intracellular | 1.3.1.9, 2.3.1.86 | Adeh_3480 | -
butyryl-[acyl-carrier protein]:malonyl-[acyl-carrier-protein] C-acyltransferase (decarboxylating) | CO(2) + 3-Oxohexanoyl-[acp] + holo-[acyl-carrier protein] <=> carboxyacetyl-[acyl-carrier protein] + Butyryl-[acp] | intracellular | 2.3.1.179, 2.3.1.180, 2.3.1.41, 2.3.1.85, 2.3.1.86 | Adeh_2746 | -
Butyryl-[acyl-carrier protein]:malonyl-CoA C-acyltransferase(decarboxylating, oxoacyl- and enoyl-reducing and thioester-hydrolysing) | H(+) + But-2-enoyl-[acyl-carrier protein] + NADPH <=> Butyryl-[acp] + NADP(+) | intracellular | 1.3.1.10 | Adeh_3480 | -
Octanoyl-[acyl-carrier protein]:malonyl-[acyl-carrier-protein] C-acyltransferase (decarboxylating) | CO(2) + 3-Oxodecanoyl-[acp] + holo-[acyl-carrier protein] <=> carboxyacetyl-[acyl-carrier protein] + octanoyl-[acyl-carrier protein] | intracellular | 2.3.1.179, 2.3.1.180, 2.3.1.41, 2.3.1.85, 2.3.1.86 | Adeh_2746 | -
Malonyl-CoA:[acyl-carrier-protein] S-malonyltransferase | CoA + carboxyacetyl-[acyl-carrier protein] <=> malonyl-CoA(5-) + holo-[acyl-carrier protein] | intracellular | 2.3.1.0, 2.3.1.39, 2.3.1.85, 2.3.1.86 | Adeh_2749 | -
Acetyl-CoA:carbon-dioxide ligase (ADP-forming) | H(+) + malonyl-CoA(5-) + ADP + phosphate <=> acetyl-CoA(4-) + ATP + bicarbonate | intracellular | 6.4.1.2 | Adeh_0649 or Adeh_0650 or Adeh_1257 or Adeh_1513 | -
Palmitate:CoA ligase (AMP-forming) | diphosphate(3-) + AMP + palmitoyl-CoA <=> palmitate + CoA + ATP | intracellular | 6.2.1.12, 6.2.1.3 | Adeh_0925 or Adeh_1165 or Adeh_2345 or Adeh_2359 or Adeh_2886 or MetaCyc_GI2Z_1175_MONOMER | -